Fatty acid biosynthesis in Bacillus cereus F837
Subsystem of AGORA2 Bacillus cereus F837, a genome-scale metabolic model of Bacillus cereus F837, version 2.01. It holds 3 reactions and 2 genes.

- 3-Hydroxy-OPC4-CoA + NAD+ <-> 3-Oxo-OPC4-CoA + H+ + NADH in the cytosol. 3-Hydroxy-OPC4-CoA :NAD+ Oxidoreductase, encoded by WP_000486385.1 or BCF_RS24780.
- 3-Hydroxy-OPC6-CoA + NAD+ <-> 3-Oxo-OPC6-CoA + H+ + NADH in the cytosol. 3-Hydroxy-OPC6-CoA:NAD+ Oxidoreductase, encoded by BCF_RS24780 or WP_000486385.1.
- 3-Hydroxy-OPC8-CoA + NAD+ <-> 3-Oxo-OPC8-CoA + H+ + NADH in the cytosol. 3-Hydroxy-OPC8-CoA:NAD+ Oxidoreductase, encoded by BCF_RS24780 or WP_000486385.1.